Mus musculus (cnapy-org/metabolic-pathway-maps): Transport, Nuclear
Organism: Mus musculus
62 reactions.

- 3',5'-Cyclic GMP [cytosol] <-> 3',5'-Cyclic GMP [nucleus]. 35cGMP nuclear transport, no gene assigned.
- Acetyl-CoA [cytosol] <-> Acetyl-CoA [nucleus]. Acetyl CoA transport  nuclear, no gene assigned.
- Ach c [nucleus] <-> Ach c [cytosol]. Acetylcholin transport, nuclear trhough pores, no gene assigned.
- N-Acetylneuraminate [cytosol] -> N-Acetylneuraminate [nucleus]. N-acetylneuraminate nuclear import, no gene assigned.
- S-Adenosyl-L-homocysteine [cytosol] <-> S-Adenosyl-L-homocysteine [nucleus]. S-Adenosylhomocysteine transport, nucleus, no gene assigned.
- S-Adenosyl-L-methionine [cytosol] <-> S-Adenosyl-L-methionine [nucleus]. S-Adenosyl-L-methionine transport, nucleus, no gene assigned.
- ATP [cytosol] <-> ATP [nucleus]. ATP diffusion in nucleus, no gene assigned.
- Biocyt c [cytosol] <-> Biocyt c [nucleus]. Biocytin transport, nuclear, no gene assigned.
- Biotin [cytosol] <-> Biotin [nucleus]. Biotin transport, nuclear, no gene assigned.
- Choline [cytosol] <-> Choline [nucleus]. Choline transport, nuclear through pores, no gene assigned.
- CMP-N-acetylneuraminate [nucleus] -> CMP-N-acetylneuraminate [cytosol]. CMP-Sia nuclear export, no gene assigned.
- CO2 [nucleus] <-> CO2 [cytosol]. CO2 nuclear transport via diffusion, no gene assigned.
- CoA [cytosol] <-> CoA [nucleus]. Coenzyme A transport  nuclear, no gene assigned.
- CTP [cytosol] <-> CTP [nucleus]. CTP diffusion in nucleus, no gene assigned.
- Cytidine [cytosol] <-> Cytidine [nucleus]. Cytidine  transport in nucleus, no gene assigned.
- DATP [cytosol] <-> DATP [nucleus]. DATP diffusion in nucleus, no gene assigned.
- DCTP [cytosol] <-> DCTP [nucleus]. DCTP diffusion in nucleus, no gene assigned.
- DGTP [cytosol] <-> DGTP [nucleus]. DGTP diffusion in nucleus, no gene assigned.
- DIDP [cytosol] <-> DIDP [nucleus]. DIDP nuclear transport, no gene assigned.
- DITP [cytosol] <-> DITP [nucleus]. DITP nuclear transport, no gene assigned.
- Deamino-NAD+ [cytosol] <-> Deamino-NAD+ [nucleus]. DNAD transport, nuclear trhough pore, no gene assigned.
- DTDP [cytosol] <-> DTDP [nucleus]. DTDP nuclear transport, no gene assigned.
- DTTP [cytosol] <-> DTTP [nucleus]. DTTP diffusion in nucleus, no gene assigned.
- DUDP [cytosol] <-> DUDP [nucleus]. DUDP nuclear transport, no gene assigned.
- DUMP [cytosol] <-> DUMP [nucleus]. DUMP nuclear transport, no gene assigned.
- Deoxyuridine [cytosol] <-> Deoxyuridine [nucleus]. Deoxyuridine  transport in nucleus, no gene assigned.
- Formate [cytosol] <-> Formate [nucleus]. Formate transport, nuclear, no gene assigned.
- GMP [cytosol] <-> GMP [nucleus]. GMP nuclear transport, no gene assigned.
- GTP [cytosol] <-> GTP [nucleus]. GTP diffusion in nucleus, no gene assigned.
- Hydrogen peroxide [cytosol] <-> Hydrogen peroxide [nucleus]. Hydrogen peroxide nuclear transport, no gene assigned.
- H2O [nucleus] <-> H2O [cytosol]. H2O transport  nuclear, no gene assigned.
- Hretn c [cytosol] <-> Hretn c [nucleus]. 4-hydroxyretinoic acid transport, Nuclear, no gene assigned.
- IDP [cytosol] <-> IDP [nucleus]. IDP nuclear transport, no gene assigned.
- ITP [cytosol] <-> ITP [nucleus]. ITP nuclear transport, no gene assigned.
- L-Lysine [cytosol] <-> L-Lysine [nucleus]. L-lysine transport, nuclear, no gene assigned.
- 1D myo Inositol 1 3 4 5 6 pentakisphosphate C6H7O21P5 [cytosol] <-> 1D myo Inositol 1 3 4 5 6 pentakisphosphate C6H7O21P5 [nucleus]. Inositol 1,3,4,5,6-pentakisphosphate nuclear transport (diffusion), no gene assigned.
- Mi1346p c [cytosol] <-> Mi1346p c [nucleus]. 1D-myo-Inositol 1,3,4,6-tetrakisphosphate nuclear transport (diffusion), no gene assigned.
- Mi14p c [cytosol] <-> Mi14p c [nucleus]. Inositol 1,4-bisphosphate nuclear transport (diffusion), no gene assigned.
- 1D-myo-Inositol 1-phosphate [cytosol] <-> 1D-myo-Inositol 1-phosphate [nucleus]. MI1P  Dtn, no gene assigned.
- Myo-Inositol hexakisphosphate [cytosol] <-> Myo-Inositol hexakisphosphate [nucleus]. Inositol hexakisphosphate nuclear transport  diffusion, no gene assigned.
- NAD+ [nucleus] <-> NAD+ [cytosol]. NAD transport  nuclear through pores, no gene assigned.
- Ammonium [cytosol] <-> Ammonium [nucleus]. Ammonia nuclear transport, no gene assigned.
- Nicotinate D-ribonucleotide [cytosol] <-> Nicotinate D-ribonucleotide [nucleus]. NICRNT transport, nuclear trhough pore, no gene assigned.
- NMN [cytosol] <-> NMN [nucleus]. NMN transport, nuclear trhough pore, no gene assigned.
- Ntmelys n [nucleus] -> Ntmelys n [endoplasmic reticulum]. Protein trimethyl lysine transport (nucleus to ER), no gene assigned.
- Superoxide anion [cytosol] <-> Superoxide anion [nucleus]. Superoxide anion transport via diffusion (nucleus), no gene assigned.
- O2 [cytosol] <-> O2 [nucleus]. O2 transport (diffusion), nucleus, no gene assigned.
- Oretn c [cytosol] <-> Oretn c [nucleus]. 4-oxo-retinoic acid transport, Nuclear, no gene assigned.
- 13 cis oretn c [cytosol] <-> 13 cis oretn c [nucleus]. 13-cis-4-oxo-retinoic acid transport, Nuclear, no gene assigned.
- Pail45p hs c [cytosol] <-> Pail45p hs c [nucleus]. PAIL45P HStn, no gene assigned.
- Pail4p hs c [cytosol] <-> Pail4p hs c [nucleus]. PAIL4P HStn, no gene assigned.
- Pail hs c [cytosol] <-> Pail hs c [nucleus]. PAIL HStn, no gene assigned.
- Pa hs c [cytosol] <-> Pa hs c [nucleus]. PA HStn, no gene assigned.
- Peplys e [extracellular space] <-> Peplys e [nucleus]. Peptide (lysine) nuclear transport via diffusion, no gene assigned.
- Phosphate [nucleus] <-> Phosphate [cytosol]. Phosphate transport, nuclear, no gene assigned.
- 5 Diphosphoinositol pentakisphosphate C6H6O27P7 [cytosol] <-> 5 Diphosphoinositol pentakisphosphate C6H6O27P7 [nucleus]. 5-diphosphatidylinositol pentakisphosphate nuclear transport (diffusion), no gene assigned.
- Diphosphoinositol tetrakisphosphate C6H7O24P6 [cytosol] <-> Diphosphoinositol tetrakisphosphate C6H7O24P6 [nucleus]. Diphosphatidylinositol tetrakisphosphate nuclear transport (diffusion), no gene assigned.
- Inorganic triphosphate [cytosol] <-> Inorganic triphosphate [nucleus]. Inorganic triphosphate transport through nuclear pore, no gene assigned.
- Retn c [cytosol] <-> Retn c [nucleus]. Retinoate transport, nuclear, no gene assigned.
- 13 cis retn c [cytosol] <-> 13 cis retn c [nucleus]. 13-cis-retinoic acid transport, nuclear, no gene assigned.
- UTP [cytosol] <-> UTP [nucleus]. UTP diffusion in nucleus, no gene assigned.
- Uridine [cytosol] <-> Uridine [nucleus]. Uridine  transport in nucleus, no gene assigned.